KBase model GCF_000010605.1: Riboflavin metabolism
Organism: Streptomyces griseus subsp. griseus NBRC 13350
9 reactions and 5 genes.
The model file names no subsystems; reactions are grouped by the subsystem or pathway that their identifiers have in BiGG, VMH, KEGG or MetaCyc, so a group may be only a fragment of its pathway.

1. D-ribulose 5-phosphate formate-lyase (L-3,4-dihydroxybutan-2-one 4-phosphate-forming), EC 4.1.99.12
   D-Ribulose5-phosphate => Formate + H+ + 3-4-dihydroxy-2-butanone4-phosphate  (cytosol)
   Genes: SGR_RS30430

2. 5-amino-6-(D-ribitylamino)uracil butanedionetransferase, EC 2.5.1.78
   4--1-D-Ribitylamino-5-aminouracil + 3-4-dihydroxy-2-butanone4-phosphate <=> 2 H2O + Phosphate + H+ + 6-7-Dimethyl-8--1-D-ribityllumazine  (cytosol)
   Genes: SGR_RS30435

3. 6,7-Dimethyl-8-(1-D-ribityl)lumazine:6,7-dimethyl-8-(1-D-ribityl)lumazine 2,3-butanediyltransferase, EC 2.5.1.9
   H+ + 2 6-7-Dimethyl-8--1-D-ribityllumazine => Riboflavin + 4--1-D-Ribitylamino-5-aminouracil  (cytosol)
   Genes: SGR_RS30420

4. ATP:riboflavin 5'-phosphotransferase, EC 2.7.1.26
   ATP + Riboflavin <=> ADP + FMN + H+  (cytosol)
   Genes: SGR_RS08855

5. ATP:FMN adenylyltransferase, EC 2.7.7.2
   ATP + FMN => PPi + FAD  (cytosol)
   Genes: SGR_RS08855

6. GTP 7,8-8,9-dihydrolase (diphosphate-forming), EC 3.5.4.25
   3 H2O + GTP => PPi + Formate + 3 H+ + 2,5-Diamino-6-(5'-phosphoribosylamino)-4-pyrimidineone  (cytosol)
   Genes: SGR_RS30430

7. 2,5-Diamino-6-hydroxy-4-(5-phosphoribosylamino)-pyrimidine 2-aminohydrolase, EC 3.5.4.26
   H2O + H+ + 2,5-Diamino-6-(5'-phosphoribosylamino)-4-pyrimidineone => NH3 + 5-Amino-6--5-phosphoribosylaminouracil  (cytosol)
   Genes: SGR_RS30415

8. 5-amino-6-(5-phosphoribitylamino)uracil:NADP+ 1'-oxidoreductase, EC 1.1.1.193
   NADP + 5-Amino-6--5-phosphoribitylaminouracil <=> NADPH + H+ + 5-Amino-6--5-phosphoribosylaminouracil  (cytosol)
   Genes: SGR_RS30415

9. pyrimidine phosphatase, EC 3.1.3.-, 3.1.3.104
   H2O + 5-Amino-6--5-phosphoribitylaminouracil => Phosphate + 4--1-D-Ribitylamino-5-aminouracil  (cytosol)

Genes: SGR_RS30430, SGR_RS08855, SGR_RS30435, SGR_RS30420, SGR_RS30415